AGORA 1.03 Sulfolobus solfataricus P2: Lipopolysaccharide biosynthesis
Organism: Sulfolobus solfataricus P2
29 reactions and 3 genes.

1. 3-Deoxy-D-manno-octulosonate synthase
   D-Arabinose + pyruvate => 3-Deoxy-D-manno-2-octulosonate  (cytosol)
   Genes: unknown gene

2. 3-deoxy-manno-octulosonate cytidylyltransferase, EC 2.7.7.38
   CTP + 3-Deoxy-D-manno-2-octulosonate => CMP-3-deoxy-D-manno-octulosonate + Diphosphate  (cytosol)
   Genes: g.637.peg.2732

3. 3-deoxy-D-manno-octulosonic acid transferase
   CMP-3-deoxy-D-manno-octulosonate + KDO-lipid IV(A) <=> CMP + proton + KDO(2)-lipid IV(A)  (cytosol)
   Genes: unknown gene

4. Endotoxin Synthesis (lauroyl transferase), EC 2.3.1.241
   Dodecanoyl-ACP (n-C12:0ACP) + KDO(2)-lipid IV(A) => acyl carrier protein + KDO(2)-lipid IV(A) with laurate  (cytosol)
   Genes: unknown gene

5. Endotoxin Synthesis (myristoyl transferase), EC 2.3.1.243
   KDO(2)-lipid IV(A) with laurate + Myristoyl-ACP (n-C14:0ACP) => acyl carrier protein + KDO(2)-lipid (A)  (cytosol)
   Genes: unknown gene

6. heptosyltransferase I (LPS core synthesis), EC 2.4
   ADP-L-glycero-D-manno-heptose + KDO(2)-lipid (A) => ADP + proton + heptosyl-kdo2-lipidA  (cytosol)
   Genes: unknown gene

7. heptosyltransferase II (LPS core synthesis), EC 2
   ADP-L-glycero-D-manno-heptose + heptosyl-kdo2-lipidA => ADP + proton + heptosyl-heptosyl-kdo2-lipidA  (cytosol)
   Genes: unknown gene

8. LPS heptose kinase I (LPS core synthesis)
   ATP + heptosyl-heptosyl-kdo2-lipidA => ADP + proton + phospho-heptosyl-heptosyl-kdo2-lipidA  (cytosol)
   Genes: unknown gene

9. heptosyltransferase III (LPS core synthesis)
   ADP-L-glycero-D-manno-heptose + phospho-heptosyl-heptosyl-kdo2-lipidA => ADP + proton + heptosyl-phospho-heptosyl-heptosyl-kdo2-lipidA  (cytosol)
   Genes: unknown gene

10. LPS heptose kinase II (LPS core synthesis)
   ATP + heptosyl-phospho-heptosyl-heptosyl-kdo2-lipidA => ADP + proton + phospho-heptosyl-phospho-heptosyl-heptosyl-kdo2-lipidA  (cytosol)
   Genes: unknown gene

11. 3-deoxy-D-manno-octulosonic acid transferase III (LPS core biosynthesis)
   CMP-3-deoxy-D-manno-octulosonate + phospho-heptosyl-phospho-heptosyl-heptosyl-kdo2-lipidA => CMP + proton + kdo-phospho-heptosyl-phospho-heptosyl-heptosyl-kdo2-lipidA  (cytosol)
   Genes: unknown gene

12. rhamnosyltransferase I (LPS core biosynthesis)
   dTDP-L-rhamnose + kdo-phospho-heptosyl-phospho-heptosyl-heptosyl-kdo2-lipidA => dTDP + proton + inner core oligosaccharide lipid A (E coli)  (cytosol)
   Genes: unknown gene

13. glucosyltransferase I (LPS core synthesis)
   inner core oligosaccharide lipid A (E coli) + UDPglucose => glucosyl-inner core oligosaccharide lipid A + proton + UDP  (cytosol)
   Genes: unknown gene

14. galactosyltransferase I (LPS core synthesis)
   glucosyl-inner core oligosaccharide lipid A + UDPglucose => galactosyl-glucosyl-inner core oligosaccharide lipid A + proton + UDP  (cytosol)
   Genes: unknown gene

15. glucosyltransferase II (LPS core synthesis)
   galactosyl-glucosyl-inner core oligosaccharide lipid A + UDPglucose => glucosyl-galactosyl-glucosyl-inner core oligosaccharide lipid A + proton + UDP  (cytosol)
   Genes: unknown gene

16. glucosyltransferase III (LPS core synthesis)
   glucosyl-galactosyl-glucosyl-inner core oligosaccharide lipid A + UDPglucose => glucosyl-glucosyl-galactosyl-glucosyl-inner core oligosaccharide lipid A + proton + UDP  (cytosol)
   Genes: unknown gene

17. heptosyltransferase IV (LPS core synthesis), EC 2.4.1.56
   ADP-L-glycero-D-manno-heptose + glucosyl-glucosyl-galactosyl-glucosyl-inner core oligosaccharide lipid A => ADP + core oligosaccharide lipid A + proton  (cytosol)
   Genes: unknown gene

18. 3-deoxy-D-manno-octulosonic acid transferase, EC 2.4.99.12
   CMP-3-deoxy-D-manno-octulosonate + 2,3,23-Tetrakis(beta-hydroxymyristoyl)-D-glucosaminyl-1,6-beta-D-glucosamine 1,4-bisphosphate => CMP + proton + KDO-lipid IV(A)  (cytosol)
   Genes: unknown gene

19. sedoheptulose 7-phosphate isomerase (reversible)
   Sedoheptulose 7-phosphate <=> D-Glycero-D-manno-heptose 7-phosphate  (cytosol)
   Genes: unknown gene

20. D-glycero-D-manno-heptose 7-phosphate kinase
   ATP + D-Glycero-D-manno-heptose 7-phosphate => ADP + D-Glycero-D-manno-heptose 1,7-bisphosphate + proton  (cytosol)
   Genes: unknown gene

21. D-glycero-D-manno-heptose 1,7-bisphosphate phosphatase
   D-Glycero-D-manno-heptose 1,7-bisphosphate + Water => D-Glycero-D-manno-heptose 1-phosphate + hydrogenphosphate  (cytosol)
   Genes: unknown gene

22. D-glycero-D-manno-hepose 1-phosphate adenyltransferase, EC 2.7.7.70
   ATP + D-Glycero-D-manno-heptose 1-phosphate + proton => ADP-D-glycero-D-manno-heptose + Diphosphate  (cytosol)
   Genes: unknown gene

23. ADP-D-glycero-D-manno-heptose epimerase, EC 5.1.3.20
   ADP-D-glycero-D-manno-heptose => ADP-L-glycero-D-manno-heptose  (cytosol)
   Genes: unknown gene

24. dTDP-4-dehydrorhamnose reductase, reversible
   dTDP-4-dehydro-6-deoxy-L-mannose(2-) + proton + Nicotinamide adenine dinucleotide phosphate - reduced <=> dTDP-L-rhamnose + Nicotinamide adenine dinucleotide phosphate  (cytosol)
   Genes: (g.637.peg.2493 or g.637.peg.897) or (g.637.peg.897 or g.637.peg.2493)

25. UDP-3-O-acetylglucosamine deacetylase, EC 3.5.1.108
   Water + UDP-3-O-(3-hydroxytetradecanoyl)-N-acetylglucosamine => acetate + UDP-3-O-(3-hydroxytetradecanoyl)-D-glucosamine  (cytosol)
   Genes: unknown gene

26. UDP-3-O-(3-hydroxymyristoyl)glucosamine acyltransferase, EC 2.3.1.191
   (R)-3-Hydroxytetradecanoyl-[acyl-carrier protein] + UDP-3-O-(3-hydroxytetradecanoyl)-D-glucosamine => acyl carrier protein + proton + UDP-2,3-bis(3-hydroxytetradecanoyl)glucosamine  (cytosol)
   Genes: unknown gene

27. Lipid A disaccaride synthase, EC 2.4.1.182
   2,3-Bis(3-hydroxytetradecanoyl)-beta-D-glucosaminyl 1-phosphate + UDP-2,3-bis(3-hydroxytetradecanoyl)glucosamine => proton + Lipid A Disaccharide + UDP  (cytosol)
   Genes: unknown gene

28. Tetraacyldisaccharide 4kinase, EC 2.7.1.130
   ATP + Lipid A Disaccharide => ADP + proton + 2,3,23-Tetrakis(beta-hydroxymyristoyl)-D-glucosaminyl-1,6-beta-D-glucosamine 1,4-bisphosphate  (cytosol)
   Genes: unknown gene

29. UDP-sugar hydrolase, EC 3.6.1.54
   Water + UDP-2,3-bis(3-hydroxytetradecanoyl)glucosamine => 2 proton + 2,3-Bis(3-hydroxytetradecanoyl)-beta-D-glucosaminyl 1-phosphate + UMP  (cytosol)
   Genes: unknown gene